Model Exported from COBRA Toolbox (hongzhonglu/yeast_GEM_multi_omics_analysis): Glycine, serine and threonine metabolism
Organism: Saccharomyces cerevisiae S288C
26 reactions and 21 genes.

1. aspartate kinase
   ATP + L-aspartate -> 4-phospho-L-aspartate + ADP  (cytoplasm)
   Genes: HOM3 [YER052C]

2. aspartate-semialdehyde dehydrogenase
   4-phospho-L-aspartate + H+ + NADPH -> L-aspartate 4-semialdehyde + NADP(+) + phosphate  (cytoplasm)
   Genes: HOM2 [YDR158W]

3. homoserine dehydrogenase (NADH)
   H+ + L-aspartate 4-semialdehyde + NADH -> L-homoserine + NAD  (cytoplasm)
   Genes: HOM6 [YJR139C]

4. homoserine kinase
   ATP + L-homoserine -> ADP + H+ + O-phospho-L-homoserine  (cytoplasm)
   Genes: THR1 [YHR025W]

5. threonine synthase
   H2O + O-phospho-L-homoserine -> L-threonine + phosphate  (cytoplasm)
   Genes: THR4 [YCR053W]

6. L-threonine deaminase
   L-threonine -> 2-oxobutanoate + ammonium  (cytoplasm)
   Genes: CHA1 [YCL064C]

7. threonine aldolase
   L-threonine -> acetaldehyde + L-glycine  (cytoplasm)
   Genes: GLY1 [YEL046C]

8. glycine hydroxymethyltransferase
   L-serine + THF <-> 5,10-methylenetetrahydrofolate + H2O + L-glycine  (cytoplasm)
   Genes: SHM2 [YLR058C]
   Note: alternative MetaNetX ID MNXR124474 (PR #220)

9. homoserine dehydrogenase (NADP)
   H+ + L-aspartate 4-semialdehyde + NADPH -> L-homoserine + NADP(+)  (cytoplasm)
   Genes: HOM6 [YJR139C]

10. L-allo-threonine dehydrogenase
   L-allothreonine + NADP(+) <-> H+ + L-2-amino-3-oxobutanoate + NADPH  (cytoplasm)
   Genes: ORA1 [YMR226C]

11. glycine C-acetyltransferase
   CoA + L-2-amino-3-oxobutanoate -> acetyl-CoA + L-glycine  (cytoplasm)

12. L-2-amino-3-oxobutanoate decarboxylation (spontaneous)
   H+ + L-2-amino-3-oxobutanoate -> aminoacetone + CO2  (cytoplasm)

13. Aminoacetone:oxygen oxidoreductase(deaminating)(flavin-containing)
   aminoacetone + H2O + oxygen -> ammonium + hydrogen peroxide + methylglyoxal  (cytoplasm)

14. L-serine dehydrogenase
   L-serine + NADP(+) -> H+ + L-alpha-formylglycine + NADPH  (cytoplasm)
   Genes: ORA1 [YMR226C]

15. glycine hydroxymethyltransferase
   L-serine + THF <-> 5,10-methylenetetrahydrofolate + H2O + L-glycine  (cytoplasm)
   Genes: SHM1 [YBR263W]
   Note: alternative MetaNetX ID MNXR124474 (PR #220)

16. glycine cleavage system
   L-glycine + NAD + THF -> 5,10-methylenetetrahydrofolate + ammonium + CO2 + NADH  (cytoplasm)
   Genes: GCV3 [YAL044C] and GCV1 [YDR019C] and LPD1 [YFL018C] and GCV2 [YMR189W]

17. glycine-cleavage complex (lipoamide)
   dihydrolipoamide + NAD -> H+ + lipoamide + NADH  (cytoplasm)
   Genes: (GCV3 [YAL044C] and GCV1 [YDR019C] and LPD1 [YFL018C] and GCV2 [YMR189W]) or (KGD2 [YDR148C] and LPD1 [YFL018C] and KGD1 [YIL125W])

18. L-allo-threonine aldolase
   L-allothreonine -> acetaldehyde + L-glycine  (cytoplasm)
   Genes: GLY1 [YEL046C]

19. phosphoglycerate dehydrogenase
   3-phosphonato-D-glycerate(3-) + NAD -> 3-phospho-hydroxypyruvate + H+ + NADH  (cytoplasm)
   Genes: SER3 [YER081W] or SER33 [YIL074C]

20. phosphoserine transaminase
   3-phospho-hydroxypyruvate + L-glutamate -> 2-oxoglutarate + 3-phospho-serine  (cytoplasm)
   Genes: SER1 [YOR184W]

21. phosphoglycerate dehydrogenase
   NAD + 2-hydroxyglutarate <-> 2-oxoglutarate + H+ + NADH  (cytoplasm)
   Genes: SER33 [YIL074C] or SER3 [YER081W]
   Note: metabolites observed in metabolomics data (PR #156)

22. phosphoserine phosphatase (L-serine)
   3-phospho-serine + H2O -> L-serine + phosphate  (cytoplasm)
   Genes: SER2 [YGR208W]

23. cystathionine beta-synthase
   L-homocysteine + L-serine -> H2O + L-cystathionine  (cytoplasm)
   Genes: CYS4 [YGR155W]

24. L-serine deaminase
   L-serine -> ammonium + pyruvate  (cytoplasm)
   Genes: CHA1 [YCL064C]

25. acid phosphatase / phosphotransferase
   H2O + O-phospho-L-threonine -> L-threonine + phosphate  (cytoplasm)

26. D-O-Phosphoserine phosphohydrolase
   H2O + O-phosphonatooxy-D-serine(2-) <-> phosphate + D-Serine  (cytoplasm)